# Cardiolipin Biosynthesis CL(14:0/22:5(4Z,7Z,10Z,13Z,16Z)/20:4(5Z,8Z,11Z,14Z)/22:5(7Z,10Z,13Z,16Z,19Z)) (SMP0202582)

Organism: Homo sapiens
Category: Metabolic

## Summary
Cardiolipin (CL) is an important component of the inner mitochondrial membrane where it constitutes about 20% of the total lipid composition. It is essential for the optimal function of numerous enzymes that are involved in mitochondrial energy metabolism (Wikipedia). Cardiolipin biosynthesis occurs mainly in the mitochondria, but there also exists an alternative synthesis route for CDP-diacylglycerol that takes place in the endoplasmic reticulum. This second route may supplement this pathway. All membrane-localized enzymes are coloured dark green in the image. First, dihydroxyacetone phosphate (or glycerone phosphate) from glycolysis is used by the cytosolic enzyme glycerol-3-phosphate dehydrogenase [NAD(+)] to synthesize sn-glycerol 3-phosphate. Second, the mitochondrial outer membrane enzyme glycerol-3-phosphate acyltransferase esterifies an acyl-group to the sn-1 position of sn-glycerol 3-phosphate to form 1-acyl-sn-glycerol 3-phosphate (lysophosphatidic acid or LPA). Third, the enzyme 1-acyl-sn-glycerol-3-phosphate acyltransferase converts LPA into phosphatidic acid (PA or 1,2-diacyl-sn-glycerol 3-phosphate) by esterifying an acyl-group to the sn-2 position of the glycerol backbone. PA is then transferred to the inner mitochondrial membrane to continue cardiolipin synthesis. Fourth, magnesium-dependent phosphatidate cytidylyltransferase catalyzes the conversion of PA into CDP-diacylglycerol. Fifth, CDP-diacylglycerol--glycerol-3-phosphate 3-phosphatidyltransferase synthesizes phosphatidylglycerophosphate (PGP). Sixth, phosphatidylglycerophosphatase and protein-tyrosine phosphatase dephosphorylates PGP to form phosphatidylglycerol (PG). Last, cardiolipin synthase catalyzes the synthesis of cardiolipin by transferring a phosphatidyl group from a second CDP-diacylglycerol to PG. It requires a divalent metal cation cofactor.

## Reactions among these elements
1. Dihydroxyacetone phosphate + NADH => Glycerol 3-phosphate + NAD; catalysed by Glycerol-3-phosphate dehydrogenase [NAD(+)], cytoplasmic (GPD1)
2. Tetradecanoyl-CoA  + Glycerol 3-phosphate => Coenzyme A + LysoPA(14:0/0:0); catalysed by Glycerol-3-phosphate acyltransferase (GPAM), glycerol-3-phosphate acyltransferase
3. LysoPA(14:0/0:0) + Osbondoyl-CoA => Coenzyme A + PA(14:0/22:5(4Z,7Z,10Z,13Z,16Z)); catalysed by 1-Acyl-sn-glycerol-3-phosphate acyltransferase epsilon

## Proteins
Glycerol-3-phosphate dehydrogenase [NAD(+)], cytoplasmic (GPD1, P21695); 1-Acyl-sn-glycerol-3-phosphate acyltransferase epsilon (AGPAT5, Q9NUQ2); Phosphatidate cytidylyltransferase 2 (CDS2, O95674); CDP-diacylglycerol--glycerol-3-phosphate 3-phosphatidyltransferase, mitochondrial (PGS1, Q32NB8); Phosphatidylglycerophosphatase and protein-tyrosine phosphatase 1 (PTPMT1, Q8WUK0); Cardiolipin synthase (CRLS1, Q9UJA2); Glycerol-3-phosphate acyltransferase

## Genes in the diagram
GPAM

## Metabolites
CDP-DG(20:4(5Z,8Z,11Z,14Z)/22:5(7Z,10Z,13Z,16Z,19Z)); Coenzyme A; Cytidine monophosphate; Cytidine triphosphate; Dihydroxyacetone phosphate; Glycerol 3-phosphate; Hydrogen Ion; LysoPA(14:0/0:0); NAD; NADH; Osbondoyl-CoA; PA(14:0/22:5(4Z,7Z,10Z,13Z,16Z)); PG(16:0/16:0); Phosphate; Pyrophosphate; Tetradecanoyl-CoA ; Water

## References
PMID 16678169, PMID 21173190, PMID 22409430, PMID 18238778, PMID 16460752, PMID 24549054, PMID 7772607, PMID 14702039, PMID 17974005